Cationic antimicrobial peptide (CAMP) resistance - Pseudomonas aeruginosa RP73
KEGG pathway prp01503
Organism: Pseudomonas aeruginosa RP73 (Prokaryotes > Bacteria > other Gammaproteobacteria > Pseudomonas)
Genes are placed on KEGG's reference pathway by orthology. The organism may not use every step.
Class: Human Diseases > Drug resistance: antimicrobial

Interactions and regulation (reference wiring, genes placed by orthology)
- Key: -> activation, -| inhibition, => induced expression, =| repressed expression, --- binding, -+- dissociation, ..> indirect effect, -/- lost interaction, ... state change.
- C18G peptide -> M062_06415 [phoQ]
- M062_06415 [phoQ] -> M062_06410 [phoP]
- M062_06410 [phoP] => M062_18815 [arnB]; M062_18820 [arnC]; M062_18825 [arnA]; M062_18830 [arnD]; M062_18835 [arnT]; M062_18840 [arnE]; M062_18845 [arnF]
- Polymyxin B (INN)/Colistin (INN) -> M062_09405 [parS]
- M062_09405 [parS] -> M062_09410 [parR]
- M062_09410 [parR] => M062_18815 [arnB]; M062_18820 [arnC]; M062_18825 [arnA]; M062_18830 [arnD]; M062_18835 [arnT]; M062_18840 [arnE]; M062_18845 [arnF]
- M062_19690 [lasB] -| LL-37
- M062_06800 [prtC] -| LL-37
- M062_17110 [cpxR] => M062_26090 [amiABC]/M062_29155 [amiABC]; M062_03720 [degP]; M062_28910 [dsbA]; M062_17225 [PPIA]
- M062_23050 [acrA] --- M062_02140 [acrB]/M062_23055 [acrB]
- the complex of M062_23050 [acrA] + M062_02140 [acrB]/M062_23055 [acrB] --- M062_21850 [tolC] group (M062_21850 [tolC], M062_26225 [tolC], M062_12955 [tolC], M062_24175 [tolC])
- M062_19280 [lpxA] -> KDO2-lipid A

Genes
- M062_06415: sensor histidine kinase [K07637; EC 2.7.13.3]
- M062_06410: transcriptional regulator [K07660]
- M062_09405: ATPase [K18072; EC 2.7.13.3]
- M062_09410: transcriptional regulator [K18073]
- M062_18815: UDP-4-amino-4-deoxy-L-arabinose-oxoglutarate aminotransferase [K07806; EC 2.6.1.87]
- M062_18820: UDP phosphate 4-deoxy-4-formamido-L-arabinose transferase [K10012; EC 2.4.2.53]
- M062_18825: bifunctional UDP-glucuronic acid decarboxylase/UDP-4-amino-4-deoxy-L-arabinose formyltransferase [K10011; EC 2.1.2.13, 1.1.1.305]
- M062_18830: 4-deoxy-4-formamido-L-arabinose-phospho-UDP deformylase [K13014; EC 3.5.1.-]
- M062_18835: 4-amino-4-deoxy-L-arabinose transferase [K07264; EC 2.4.2.43]
- M062_18840: 4-amino-4-deoxy-L-arabinose-phospho-UDP flippase subunit E [K12962]
- M062_18845: 4-amino-4-deoxy-L-arabinose-phospho-UDP flippase subunit F [K12963]
- M062_17690: membrane-associated, metal-dependent hydrolase [K03760; EC 2.7.8.43]
- M062_10280: membrane protein [K03760; EC 2.7.8.43]
- M062_19690: peptidase M4 [K01399; EC 3.4.24.26]
- M062_06800: serine 3-dehydrogenase [K01406; EC 3.4.24.40]
- M062_17110: chemotaxis protein CheY [K07662]
- M062_26090: N-acetylmuramoyl-L-alanine amidase [K01448; EC 3.5.1.28]
- M062_29155: N-acetylmuramoyl-L-alanine amidase [K01448; EC 3.5.1.28]
- M062_03720: serine peptidase [K04771; EC 3.4.21.107]
- M062_28910: thiol:disulfide interchange protein [K03673; EC 1.8.4.15]
- M062_17225: peptidyl-prolyl cis-trans isomerase [K03767; EC 5.2.1.8]
- M062_23050: RND transporter [K03585]
- M062_02140: multidrug transporter [K18138]
- M062_23055: acriflavine resistance protein B [K18138]
- M062_21850: membrane protein [K12340]
- M062_26225: channel protein TolC [K12340]
- M062_12955: membrane protein [K12340]
- M062_24175: membrane protein [K12340]
- M062_19280: UDP-N-acetylglucosamine acyltransferase [K00677; EC 2.3.1.129]
- M062_04505: membrane protein [K14205; EC 2.3.2.3]
